One subsystem of 1916232.0 (lanl/friendlyNets), a genome-scale metabolic model of Candidatus Gastranaerophilales bacterium HUM_20: 8 reactions and 7 genes.
The model file names no subsystems; reactions are grouped by the subsystem or pathway that their identifiers have in BiGG, VMH, KEGG or MetaCyc, so a group may be only a fragment of its pathway.

- H2O + 2 ATP + CO2 + NH3 => Carbamoylphosphate + 2 ADP + Phosphate + 3 H+ in the cytosol. Carbon-dioxide:ammonia ligase (ADP-forming,carbamate-phosphorylating) (EC 6.3.4.16, 6.3.4.16-), encoded by DAB22288.1.
- L-Alanine + Glyoxalate => Pyruvate + Glycine in the cytosol. L-Alanine:glyoxylate aminotransferase (EC 2.6.1.44), no gene assigned.
- L-Glutamine + D-fructose-6-phosphate <=> D-Glucosamine phosphate + L-Glutamate in the cytosol. L-glutamine:D-fructose-6-phosphate isomerase (deaminating) (EC 2.6.1.16), encoded by DAB22749.1.
- ATP + NH3 + L-Glutamate => ADP + Phosphate + L-Glutamine + H+ in the cytosol. L-Glutamate:ammonia ligase (ADP-forming) (EC 6.3.1.2), encoded by DAB23985.1.
- H2O + L-Glutamine => NH3 + L-Glutamate in the cytosol. L-Glutamine amidohydrolase (EC 3.5.1.2, 3.5.1.38, 6.3.5.4), encoded by DAB23229.1.
- H2O + NADP + L-Glutamate <=> NADPH + NH3 + 2-Oxoglutarate + H+ in the cytosol. L-Glutamate:NADP+ oxidoreductase (deaminating) (EC 1.4.1.3, 1.4.1.4), encoded by DAB18505.1.
- 2-Oxoglutarate + L-Aspartate <=> L-Glutamate + Oxaloacetate in the cytosol. L-Aspartate:2-oxoglutarate aminotransferase (EC 2.6.1.1), encoded by DAB22482.1 or DAB18619.1.
- 6-O-phosphonato-beta-D-fructofuranose + L-Glutamine => L-Glutamate + D-Glucosamine phosphate in the cytosol. L-glutamine:D-fructose-6-phosphate isomerase (deaminating) (EC 2.6.1.16), no gene assigned.

Genes: DAB22749.1, DAB23985.1, DAB22288.1, DAB23229.1, DAB18505.1, DAB22482.1, DAB18619.1

Subsystem: Alanine, aspartate and glutamate metabolism